A KEGG organism pathway
Organism: Escherichia ruysiae (Prokaryotes > Bacteria > Enterobacteria > Escherichia) (part 2 of 3)
Derived from the reference map by orthology, which does not show that the pathway is active here.

Reaction sequence 14:
3. 2-Dehydropantoate <=> (R)-Pantoate. (R)-Pantoate + NADP+ <=> 2-Dehydropantoate + NADPH + H+ (R02472, EC 1.1.1.169). Catalysed by 2-dehydropantoate 2-reductase: panE (OSH18_07360).
4. New starting compound: L-Aspartate <=> beta-Alanine. L-Aspartate <=> beta-Alanine + CO2 (R00489, EC 4.1.1.11, 4.1.1.15). Catalysed by aspartate 1-decarboxylase: panD (OSH18_08975); glutamate decarboxylase: OSH18_02425, OSH18_11740.
5. (R)-Pantoate + beta-Alanine <=> Pantothenate. ATP + (R)-Pantoate + beta-Alanine <=> AMP + Diphosphate + Pantothenate (R02473, EC 6.3.2.1). Catalysed by pantoate--beta-alanine ligase: panC (OSH18_08965).

Reaction sequence 15:
1. 3-Methyl-2-oxobutanoic acid + Acetyl-CoA <=> alpha-Isopropylmalate. alpha-Isopropylmalate + CoA <=> Acetyl-CoA + 3-Methyl-2-oxobutanoic acid + H2O (R01213, EC 2.3.3.13). Catalysed by 2-isopropylmalate synthase: leuA (OSH18_09250).
2. alpha-Isopropylmalate <=> (2R,3S)-3-Isopropylmalate. alpha-Isopropylmalate <=> 2-Isopropylmaleate + H2O (R03968, EC 4.2.1.33). Catalysed by 3-isopropylmalate/(R)-2-methylmalate dehydratase large subunit: leuC (OSH18_09260); 3-isopropylmalate/(R)-2-methylmalate dehydratase small subunit: leuD (OSH18_09265). Then: (2R,3S)-3-Isopropylmalate <=> 2-Isopropylmaleate + H2O (R04001, EC 4.2.1.33). Catalysed by 3-isopropylmalate/(R)-2-methylmalate dehydratase large subunit: leuC; 3-isopropylmalate/(R)-2-methylmalate dehydratase small subunit: leuD.
3. (2R,3S)-3-Isopropylmalate => 4-Methyl-2-oxopentanoate. (2R,3S)-3-Isopropylmalate + NAD+ <=> (2S)-2-Isopropyl-3-oxosuccinate + NADH + H+ (R04426, EC 1.1.1.85). Catalysed by 3-isopropylmalate dehydrogenase: leuB (OSH18_09255). Then: 4-Methyl-2-oxopentanoate + CO2 <=> (2S)-2-Isopropyl-3-oxosuccinate (R01652). Non-enzymatic.

Reaction sequence 16:
1. D-Glucose 1-phosphate <=> dTDP-glucose. dTTP + D-Glucose 1-phosphate <=> Diphosphate + dTDP-glucose (R02328, EC 2.7.7.24). Catalysed by glucose-1-phosphate thymidylyltransferase: rfbA (OSH18_00380).
2. dTDP-glucose <=> dTDP-4-oxo-6-deoxy-D-glucose. dTDP-glucose <=> dTDP-4-oxo-6-deoxy-D-glucose + H2O (R06513, EC 4.2.1.46). Catalysed by dTDP-glucose 4,6-dehydratase: rfbB (OSH18_00370).
3. dTDP-4-oxo-6-deoxy-D-glucose <=> dTDP-4-dehydro-beta-L-rhamnose (R06514, EC 5.1.3.13). Catalysed by dTDP-4-dehydrorhamnose 3,5-epimerase: rfbC (OSH18_00385).
4. dTDP-4-dehydro-beta-L-rhamnose <=> dTDP-L-rhamnose. dTDP-L-rhamnose + NADP+ <=> dTDP-4-dehydro-beta-L-rhamnose + NADPH + H+ (R02777, EC 1.1.1.133). Catalysed by dTDP-4-dehydrorhamnose reductase: rfbD (OSH18_00375).

Reaction sequence 17:
1. L-Lysine <=> N6-Hydroxy-L-lysine. L-Lysine + Oxygen + NADPH + H+ <=> N6-Hydroxy-L-lysine + NADP+ + H2O (R00448, EC 1.14.13.59). Catalysed by lysine N6-hydroxylase: iucD (OSH18_13360).
2. N6-Hydroxy-L-lysine <=> N6-Acetyl-N6-hydroxy-L-lysine. Acetyl-CoA + N6-Hydroxy-L-lysine <=> CoA + N6-Acetyl-N6-hydroxy-L-lysine (R03168, EC 2.3.1.102). Catalysed by acetyl CoA:N6-hydroxylysine acetyl transferase: iucB (OSH18_13370).
3. N6-Acetyl-N6-hydroxy-L-lysine + Citrate <=> N2-Citryl-N6-acetyl-N6-hydroxy-L-lysine. Citrate + N6-Acetyl-N6-hydroxy-L-lysine + ATP <=> N2-Citryl-N6-acetyl-N6-hydroxy-L-lysine + AMP + Diphosphate (R10090, EC 6.3.2.38). Catalysed by N2-citryl-N6-acetyl-N6-hydroxylysine synthase: iucA (OSH18_13375).
4. N2-Citryl-N6-acetyl-N6-hydroxy-L-lysine <=> Aerobactin. N2-Citryl-N6-acetyl-N6-hydroxy-L-lysine + N6-Acetyl-N6-hydroxy-L-lysine + ATP <=> Aerobactin + AMP + Diphosphate (R10091, EC 6.3.2.39). Catalysed by aerobactin synthase: iucC (OSH18_13365).

Reaction sequence 18:
1. Chorismate <=> Prephenate (R01715, EC 5.4.99.5). Catalysed by chorismate mutase / prephenate dehydratase: pheA (OSH18_18550); chorismate mutase / prephenate dehydrogenase: tyrA (OSH18_18545).
2. Prephenate <=> Phenylpyruvate. Prephenate <=> Phenylpyruvate + H2O + CO2 (R01373, EC 4.2.1.51). Catalysed by chorismate mutase / prephenate dehydratase: pheA.
3. Phenylpyruvate <=> L-Phenylalanine. L-Phenylalanine + 2-Oxoglutarate <=> Phenylpyruvate + L-Glutamate (R00694, EC 2.6.1.1, 2.6.1.57, 2.6.1.9). Catalysed by aspartate aminotransferase: aspC (OSH18_04995); histidinol-phosphate aminotransferase: hisC; aromatic-amino-acid transaminase: tyrB (OSH18_14700).

Reaction sequence 19:
1. L-Serine <=> O-Acetyl-L-serine. L-Serine + Acetyl-CoA <=> O-Acetyl-L-serine + CoA (R00586, EC 2.3.1.30). Catalysed by serine O-acetyltransferase: cysE (OSH18_13675).
2. O-Acetyl-L-serine + Hydrogen sulfide <=> L-Cysteine. O-Acetyl-L-serine + Hydrogen sulfide <=> L-Cysteine + Acetate (R00897, EC 2.5.1.47). Catalysed by cysteine synthase: cysK (OSH18_19375).

Reaction sequence 20 (genes listed for only part of it):
1. Dimethylallyl diphosphate + Isopentenyl diphosphate <=> Geranyl diphosphate. Dimethylallyl diphosphate + Isopentenyl diphosphate <=> Diphosphate + Geranyl diphosphate (R01658, EC 2.5.1.1). Catalysed by farnesyl diphosphate synthase: ispA (OSH18_07380).
2. Geranyl diphosphate + Isopentenyl diphosphate <=> trans,trans-Farnesyl diphosphate. Geranyl diphosphate + Isopentenyl diphosphate <=> Diphosphate + trans,trans-Farnesyl diphosphate (R02003, EC 2.5.1.10). Catalysed by farnesyl diphosphate synthase: ispA.
3. trans,trans-Farnesyl diphosphate + Isopentenyl diphosphate <=> Geranylgeranyl diphosphate. Reaction R02061. No gene is listed for this step.

Reaction sequence 21 (genes listed for only part of it):
1. L-Aspartate <=> 4-Phospho-L-aspartate. Reaction R00480 (lysC, thrA, metL), as in step 1 of reaction sequence 13.
2. 4-Phospho-L-aspartate <=> L-Aspartate 4-semialdehyde. Reaction R02291 (asd), as in step 2 of reaction sequence 13.
3. L-Aspartate 4-semialdehyde <=> (2S,4S)-4-Hydroxy-2,3,4,5-tetrahydrodipicolinate. L-Aspartate 4-semialdehyde + Pyruvate <=> (2S,4S)-4-Hydroxy-2,3,4,5-tetrahydrodipicolinate + H2O (R10147, EC 4.3.3.7). Catalysed by 4-hydroxy-tetrahydrodipicolinate synthase: dapA (OSH18_19105).
4. (2S,4S)-4-Hydroxy-2,3,4,5-tetrahydrodipicolinate <=> 2,3,4,5-Tetrahydrodipicolinate. 2,3,4,5-Tetrahydrodipicolinate + NAD+ + H2O <=> (2S,4S)-4-Hydroxy-2,3,4,5-tetrahydrodipicolinate + NADH + H+ (R04198, EC 1.17.1.8). Catalysed by 4-hydroxy-tetrahydrodipicolinate reductase: dapB (OSH18_09450). Alternatively: 2,3,4,5-Tetrahydrodipicolinate + NADP+ + H2O <=> (2S,4S)-4-Hydroxy-2,3,4,5-tetrahydrodipicolinate + NADPH + H+ (R04199, EC 1.17.1.8). Catalysed by 4-hydroxy-tetrahydrodipicolinate reductase: dapB.
5. 2,3,4,5-Tetrahydrodipicolinate <=> LL-2,6-Diaminoheptanedioate. Reaction R07613. No gene is listed for this step.
6. LL-2,6-Diaminoheptanedioate <=> meso-2,6-Diaminoheptanedioate (R02735, EC 5.1.1.7). Catalysed by diaminopimelate epimerase: dapF (OSH18_12575).
7. meso-2,6-Diaminoheptanedioate <=> L-Lysine. meso-2,6-Diaminoheptanedioate <=> L-Lysine + CO2 (R00451, EC 4.1.1.20). Catalysed by diaminopimelate decarboxylase: lysA (OSH18_17555).

Reaction sequence 22 (genes listed for only part of it):
1. Ammonia <=> L-Glutamine. ATP + L-Glutamate + Ammonia <=> ADP + Orthophosphate + L-Glutamine (R00253, EC 6.3.1.2). Catalysed by glutamine synthetase: glnA (OSH18_12275).
2. L-Glutamine <=> Carbamoyl phosphate. 2 ATP + L-Glutamine + HCO3- + H2O <=> 2 ADP + Orthophosphate + L-Glutamate + Carbamoyl phosphate (R00575, EC 6.3.5.5). Catalysed by carbamoyl-phosphate synthase large subunit: carB (OSH18_09440); carbamoyl-phosphate synthase small subunit: carA (OSH18_09445).
3. Carbamoyl phosphate <=> L-Citrulline. Carbamoyl phosphate + L-Ornithine <=> Orthophosphate + L-Citrulline (R01398, EC 2.1.3.3). Catalysed by ornithine carbamoyltransferase: argF (OSH18_15615).
4. L-Citrulline <=> N-(L-Arginino)succinate. ATP + L-Citrulline + L-Aspartate <=> AMP + Diphosphate + N-(L-Arginino)succinate (R01954, EC 6.3.4.5). Catalysed by argininosuccinate synthase: argG (OSH18_15780).
5. N-(L-Arginino)succinate <=> L-Arginine. N-(L-Arginino)succinate <=> Fumarate + L-Arginine (R01086, EC 4.3.2.1). Catalysed by argininosuccinate lyase: argH (OSH18_14120).
6. L-Arginine <=> CO2 + Ammonia. Reaction R13308. No gene is listed for this step.

Reaction sequence 23 (genes listed for only part of it):
1. D-Glucose 1-phosphate <=> ADP-glucose. ATP + D-Glucose 1-phosphate <=> Diphosphate + ADP-glucose (R00948, EC 2.7.7.27). Catalysed by glucose-1-phosphate adenylyltransferase: glgC (OSH18_11310).
2. ADP-glucose <=> Amylose. ADP-glucose + Amylose <=> ADP + Amylose (R02421, EC 2.4.1.21). Catalysed by starch synthase: glgA (OSH18_11305).
3. Amylose <=> Starch (R02110, EC 2.4.1.18). Catalysed by 1,4-alpha-glucan branching enzyme: glgB (OSH18_11320).
4. Starch <=> Maltodextrin. Reaction R11261. No gene is listed for this step.
5. Maltodextrin <=> 1-alpha-D-[(1->4)-alpha-D-Glucosyl](n-1)-alpha-D-glucopyranoside. Reaction R01824. No gene is listed for this step.
6. 1-alpha-D-[(1->4)-alpha-D-Glucosyl](n-1)-alpha-D-glucopyranoside <=> alpha,alpha-Trehalose. Reaction R11256. No gene is listed for this step.

Further reactions:
3-Oxo-OPC8-CoA <=> OPC6-CoA. OPC6-CoA + Acetyl-CoA <=> CoA + 3-Oxo-OPC8-CoA (R07891, EC 2.3.1.16). Catalysed by acetyl-CoA acyltransferase: fadA (OSH18_12405), fadI (OSH18_19630).
3-Oxo-OPC6-CoA <=> OPC4-CoA. OPC4-CoA + Acetyl-CoA <=> CoA + 3-Oxo-OPC6-CoA (R07895, EC 2.3.1.16). Catalysed by acetyl-CoA acyltransferase: fadA, fadI.
3-Oxo-OPC4-CoA <=> (+)-7-Isojasmonic acid CoA. (+)-7-Isojasmonic acid CoA + Acetyl-CoA <=> CoA + 3-Oxo-OPC4-CoA (R07899, EC 2.3.1.16). Catalysed by acetyl-CoA acyltransferase: fadA, fadI.
Acetyl-CoA <=> Acetoacetyl-CoA. 2 Acetyl-CoA <=> CoA + Acetoacetyl-CoA (R00238, EC 2.3.1.16, 2.3.1.9). Catalysed by acetyl-CoA C-acetyltransferase: OSH18_17525, atoB (OSH18_20170); acetyl-CoA acyltransferase: fadA, fadI.
trans-Anhydromevalonate 5-phosphate <=> Isopentenyl phosphate. trans-Anhydromevalonate 5-phosphate <=> Isopentenyl phosphate + CO2 (R12895, EC 4.1.1.126). Catalysed by flavin prenyltransferase: ubiX.
2-Phosphoglycolate <=> Glycolate. 2-Phosphoglycolate + H2O <=> Glycolate + Orthophosphate (R01334, EC 3.1.3.18). Catalysed by phosphoglycolate phosphatase: gph (OSH18_11080).
Glycolate + Oxygen <=> Glyoxylate + Hydrogen peroxide (R00475, EC 1.1.3.15). Catalysed by glycolate dehydrogenase FAD-linked subunit: glcD (OSH18_16700); glycolate dehydrogenase FAD-binding subunit: glcE (OSH18_16705); glycolate dehydrogenase iron-sulfur subunit: glcF (OSH18_16710).
Hydrogen peroxide <=> Oxygen. 2 Hydrogen peroxide <=> Oxygen + 2 H2O (R00009, EC 1.11.1.6). Catalysed by catalase: katE (OSH18_03385).
Glycine <=> L-Serine. 5,10-Methylenetetrahydrofolate + Glycine + H2O <=> Tetrahydrofolate + L-Serine (R00945, EC 2.1.2.1). Catalysed by glycine hydroxymethyltransferase: glyA (OSH18_18805).
Hydroxypyruvate <=> D-Glycerate. D-Glycerate + NAD+ <=> Hydroxypyruvate + NADH + H+ (R01388, EC 1.1.1.81). Catalysed by glyoxylate/hydroxypyruvate/2-ketogluconate reductase: ghrB (OSH18_11970); glyoxylate/hydroxypyruvate reductase: ghrA (OSH18_04610).
Hydroxypyruvate <=> D-Glycerate. D-Glycerate + NADP+ <=> Hydroxypyruvate + NADPH + H+ (R01392, EC 1.1.1.79, 1.1.1.81). Catalysed by glyoxylate/hydroxypyruvate/2-ketogluconate reductase: ghrB; glyoxylate/hydroxypyruvate reductase: ghrA.
Glycine <=> Ammonia. Glycine + Tetrahydrofolate + NAD+ <=> 5,10-Methylenetetrahydrofolate + Ammonia + CO2 + NADH + H+ (R01221, EC 1.4.1.27). Catalysed by glycine cleavage system P protein (glycine dehydrogenase): gcvP (OSH18_17290); dihydrolipoyl dehydrogenase: lpdA (OSH18_09050); glycine cleavage system T protein (aminomethyltransferase): gcvT (OSH18_17280); glycine cleavage system H protein: gcvH (OSH18_17285).
3,4-Dihydroxy-L-phenylalanine <=> 4,5-seco-Dopa. 3,4-Dihydroxy-L-phenylalanine + Oxygen <=> 4,5-seco-Dopa (R08836, EC 1.13.11.-). Catalysed by 4,5-DOPA dioxygenase extradiol: ygiD (OSH18_16390).
D-Fructose 6-phosphate <=> D-Mannose 6-phosphate. D-Mannose 6-phosphate <=> D-Fructose 6-phosphate (R00772, EC 5.3.1.8). Catalysed by mannose-6-phosphate isomerase: manA (OSH18_02780).
D-Mannose 6-phosphate <=> D-Mannose 1-phosphate (R01818, EC 5.4.2.8). Catalysed by phosphomannomutase: cpsG (OSH18_00335).
D-Mannose 1-phosphate <=> GDP-mannose. GTP + D-Mannose 1-phosphate <=> Diphosphate + GDP-mannose (R00885, EC 2.7.7.13). Catalysed by mannose-1-phosphate guanylyltransferase: cpsB (OSH18_00330).
Anthraniloyl-CoA <=> 2-Methylquinolin-4-ol. Anthraniloyl-CoA + 2 Malonyl-CoA <=> 2-Methylquinolin-4-ol + 3 CO2 + 3 CoA (R12049, EC 2.3.1.-). Catalysed by acyl carrier protein: acpP (OSH18_04320), OSH18_16675.
Indoleglycerol phosphate <=> Indole. Indoleglycerol phosphate <=> Indole + D-Glyceraldehyde 3-phosphate (R02340, EC 4.2.1.20). Catalysed by tryptophan synthase alpha chain: trpA; tryptophan synthase beta chain: trpB.
L-Methionine <=> S-Adenosyl-L-methionine. Orthophosphate + Diphosphate + S-Adenosyl-L-methionine <=> ATP + L-Methionine + H2O (R00177, EC 2.5.1.6). Catalysed by S-adenosylmethionine synthetase: metK (OSH18_17070).
Prephenate <=> L-Arogenate. Oxaloacetate + L-Arogenate <=> L-Aspartate + Prephenate (R01731, EC 2.6.1.57). Catalysed by aromatic-amino-acid transaminase: tyrB.
L-Arogenate <=> L-Phenylalanine. L-Arogenate <=> L-Phenylalanine + H2O + CO2 (R00691, EC 4.2.1.51). Catalysed by chorismate mutase / prephenate dehydratase: pheA.
L-Glutamate + L-Cysteine => gamma-L-Glutamyl-L-cysteine. ATP + L-Glutamate + L-Cysteine <=> ADP + Orthophosphate + gamma-L-Glutamyl-L-cysteine (R00894, EC 6.3.2.2). Catalysed by glutamate---cysteine ligase: gshA (OSH18_18220).
trans,trans-Farnesyl diphosphate <=> di-trans,poly-cis-Undecaprenyl diphosphate. trans,trans-Farnesyl diphosphate + 8 Isopentenyl diphosphate <=> di-trans,poly-cis-Undecaprenyl diphosphate + 8 Diphosphate (R06447, EC 2.5.1.31). Catalysed by undecaprenyl diphosphate synthase: ispU (OSH18_08745).
trans,trans-Farnesyl diphosphate <=> all-trans-Octaprenyl diphosphate. trans,trans-Farnesyl diphosphate + 5 Isopentenyl diphosphate <=> all-trans-Octaprenyl diphosphate + 5 Diphosphate (R09248, EC 2.5.1.90). Catalysed by octaprenyl-diphosphate synthase: ispB (OSH18_10085).
Acyl-carrier protein + Malonyl-CoA <=> Malonyl-[acyl-carrier protein]. Malonyl-CoA + Acyl-carrier protein <=> CoA + Malonyl-[acyl-carrier protein] (R01626, EC 2.3.1.39). Catalysed by [acyl-carrier-protein] S-malonyltransferase: fabD (OSH18_04330).
Acetyl-CoA <=> Malonyl-CoA. ATP + Acetyl-CoA + HCO3- <=> ADP + Orthophosphate + Malonyl-CoA (R00742, EC 6.4.1.2). Catalysed by acetyl-CoA carboxylase, biotin carboxylase subunit: accC (OSH18_10395); acetyl-CoA carboxylase carboxyl transferase subunit alpha: accA (OSH18_08690); acetyl-CoA carboxylase carboxyl transferase subunit beta: accD (OSH18_19755); acetyl-CoA carboxylase biotin carboxyl carrier protein: accB (OSH18_10390).
Acetate <=> Acetyl-CoA. ATP + Acetate + CoA <=> AMP + Diphosphate + Acetyl-CoA (R00235, EC 6.2.1.1). Catalysed by acetyl-CoA synthetase: acs (OSH18_14785).
Propanoyl-CoA + Acetyl-CoA <=> 2-Methylacetoacetyl-CoA. Propanoyl-CoA + Acetyl-CoA <=> CoA + 2-Methylacetoacetyl-CoA (R00927, EC 2.3.1.16). Catalysed by acetyl-CoA acyltransferase: fadA, fadI.
cis-beta-D-Glucosyl-2-hydroxycinnamate <=> cis-2-Hydroxycinnamate. cis-beta-D-Glucosyl-2-hydroxycinnamate + H2O <=> cis-2-Hydroxycinnamate + D-Glucose (R04998, EC 3.2.1.21). Catalysed by beta-glucosidase: bglX (OSH18_20645).
Acetaldehyde <=> Acetate. Acetaldehyde + NADP+ + H2O <=> Acetate + NADPH + H+ (R00711, EC 1.2.1.-). Catalysed by aldehyde dehydrogenase: aldB (OSH18_13790).
Malonyl-CoA <=> Dodecanoyl-[acyl-carrier protein]. Malonyl-CoA + Acetyl-CoA <=> Dodecanoyl-[acyl-carrier protein] (R11671). Catalysed by 3-oxoacyl-[acyl-carrier protein] reductase: fabG (OSH18_04325); enoyl-[acyl-carrier protein] reductase I: fabI (OSH18_01775); [acyl-carrier-protein] S-malonyltransferase: fabD.
L-Aspartate <=> Oxaloacetate. L-Aspartate + 2-Oxoglutarate <=> Oxaloacetate + L-Glutamate (R00355, EC 2.6.1.1). Catalysed by aspartate aminotransferase: aspC.
Oxaloacetate <=> Phosphoenolpyruvate. ATP + Oxaloacetate <=> ADP + Phosphoenolpyruvate + CO2 (R00341, EC 4.1.1.49). Catalysed by phosphoenolpyruvate carboxykinase (ATP): pckA (OSH18_11170).
Phosphoenolpyruvate + Glycerone <=> Pyruvate + Glycerone phosphate (R01012, EC 2.7.1.121). Catalysed by phosphoenolpyruvate---glycerone phosphotransferase subunit DhaK: dhaK (OSH18_01305).
Pyruvate <=> Phosphoenolpyruvate. ATP + Pyruvate + H2O <=> AMP + Phosphoenolpyruvate + Orthophosphate (R00199, EC 2.7.9.2). Catalysed by pyruvate, water dikinase: ppsA (OSH18_03245).
Pyruvate <=> Phosphoenolpyruvate. ATP + Pyruvate <=> ADP + Phosphoenolpyruvate (R00200, EC 2.7.1.40). Catalysed by pyruvate kinase: pykF (OSH18_03110), pyk (OSH18_03965).
Pyruvate <=> Acetyl-CoA. Pyruvate + CoA + NAD+ <=> Acetyl-CoA + CO2 + NADH + H+ (R00209, EC 1.2.1.104). Catalysed by pyruvate dehydrogenase E1 component: aceE (OSH18_09060); dihydrolipoyl dehydrogenase: lpdA; pyruvate dehydrogenase E2 component (dihydrolipoyllysine-residue acetyltransferase): aceF (OSH18_09055).
Pyruvate <=> Acetyl-CoA. 2 Reduced ferredoxin + Acetyl-CoA + CO2 + 2 H+ <=> 2 Oxidized ferredoxin + Pyruvate + CoA (R01196, EC 1.2.7.1). Catalysed by pyruvate-ferredoxin/flavodoxin oxidoreductase: nifJ (OSH18_02030).
4-Coumarate <=> 4-Hydroxystyrene. 4-Coumarate <=> 4-Hydroxystyrene + CO2 (R02952, EC 4.1.1.102). Catalysed by flavin prenyltransferase: ubiX.
Sinapyl alcohol <=> Syringyl lignin (R03919, EC 1.11.1.21). Catalysed by catalase-peroxidase: katG (OSH18_14035).
L-Tyrosine <=> 3-(4-Hydroxyphenyl)pyruvate. L-Tyrosine + 2-Oxoglutarate <=> 3-(4-Hydroxyphenyl)pyruvate + L-Glutamate (R00734, EC 2.6.1.1, 2.6.1.57, 2.6.1.9). Catalysed by aspartate aminotransferase: aspC; histidinol-phosphate aminotransferase: hisC; aromatic-amino-acid transaminase: tyrB.
Coniferyl alcohol <=> Guaiacyl lignin (R02596, EC 1.11.1.21). Catalysed by catalase-peroxidase: katG.
4-Coumaryl alcohol <=> p-Hydroxyphenyl lignin (R04007, EC 1.11.1.21). Catalysed by catalase-peroxidase: katG.
Dimethylallyl diphosphate <=> tRNA containing 6-isopentenyladenosine. Dimethylallyl diphosphate + tRNA adenine <=> Diphosphate + tRNA containing 6-isopentenyladenosine (R01122, EC 2.5.1.75). Catalysed by tRNA dimethylallyltransferase: miaA (OSH18_15200).
Dimethylallyl diphosphate <=> 1-Hydroxy-2-methyl-2-butenyl 4-diphosphate. Dimethylallyl diphosphate + 2 Oxidized ferredoxin + H2O <=> 1-Hydroxy-2-methyl-2-butenyl 4-diphosphate + 2 Reduced ferredoxin + 2 H+ (R08210, EC 1.17.7.4). Catalysed by 4-hydroxy-3-methylbut-2-en-1-yl diphosphate reductase: ispH.
Menaquinone <=> Menaquinol. Menaquinone + H+ + NADH <=> Menaquinol + NAD+ (R02964, EC 1.6.5.2). Catalysed by NAD(P)H dehydrogenase (quinone): wrbA (OSH18_04660); NAD(P)H dehydrogenase (quinone): qorB (OSH18_15430).
Isochorismate <=> (2S,3S)-2,3-Dihydro-2,3-dihydroxybenzoate. Isochorismate + H2O <=> (2S,3S)-2,3-Dihydro-2,3-dihydroxybenzoate + Pyruvate (R03037, EC 3.3.2.1). Catalysed by bifunctional isochorismate lyase / aryl carrier protein: entB (OSH18_06625).
(2S,3S)-2,3-Dihydro-2,3-dihydroxybenzoate <=> 2,3-Dihydroxybenzoate. (2S,3S)-2,3-Dihydro-2,3-dihydroxybenzoate + NAD+ <=> 2,3-Dihydroxybenzoate + NADH + H+ (R01505, EC 1.3.1.28). Catalysed by 2,3-dihydro-2,3-dihydroxybenzoate dehydrogenase: entA (OSH18_06620).
2,3-Dihydroxybenzoate <=> Enterochelin. 6 ATP + 3 2,3-Dihydroxybenzoate + 3 L-Serine <=> Enterochelin + 6 AMP + 6 Diphosphate (R07644, EC 6.3.2.14). Catalysed by bifunctional isochorismate lyase / aryl carrier protein: entB; enterobactin synthetase component D / holo-[acyl-carrier protein] synthase: entD (OSH18_06690); 2,3-dihydroxybenzoate---[aryl-carrier protein] ligase: entE (OSH18_06630); L-serine---[L-seryl-carrier protein] ligase: entF (OSH18_06670).
Phylloquinol <=> Phylloquinone. Phylloquinone + NADH + H+ <=> Phylloquinol + NAD+ (R03816, EC 1.6.5.2). Catalysed by NAD(P)H dehydrogenase (quinone): wrbA; NAD(P)H dehydrogenase (quinone): qorB.
L-Valine <=> 3-Methyl-2-oxobutanoic acid. L-Valine + Pyruvate <=> 3-Methyl-2-oxobutanoic acid + L-Alanine (R01215, EC 2.6.1.66). Catalysed by valine--pyruvate aminotransferase: avtA (OSH18_12070); alanine-synthesizing transaminase: alaA (OSH18_19885).
2-Oxoglutarate <=> Succinyl-CoA. 2-Oxoglutarate + CoA + NAD+ <=> Succinyl-CoA + CO2 + NADH + H+ (R08549, EC 1.2.1.105). Catalysed by 2-oxoglutarate dehydrogenase E1 component: sucA (OSH18_06080); dihydrolipoyl dehydrogenase: lpdA; 2-oxoglutarate dehydrogenase E2 component (dihydrolipoamide succinyltransferase): odhB (OSH18_06075).
L-Glutamate <=> 2-Oxoglutarate. 2 L-Glutamate + NADP+ <=> L-Glutamine + 2-Oxoglutarate + NADPH + H+ (R00114, EC 1.4.1.13). Catalysed by glutamate synthase (NADPH) large chain: gltB (OSH18_10210); glutamate synthase (NADPH) small chain: gltD (OSH18_10215).
L-Glutamate <=> L-Glutamyl 5-phosphate. ATP + L-Glutamate <=> ADP + L-Glutamyl 5-phosphate (R00239, EC 2.7.2.11). Catalysed by glutamate 5-kinase: proB (OSH18_08290).
L-Glutamate <=> N-Acetyl-L-glutamate. Acetyl-CoA + L-Glutamate <=> CoA + N-Acetyl-L-glutamate (R00259, EC 2.3.1.1). Catalysed by amino-acid N-acetyltransferase: argA (OSH18_17660).
N-Acetyl-L-glutamate <=> N-Acetyl-L-glutamate 5-phosphate. ATP + N-Acetyl-L-glutamate <=> ADP + N-Acetyl-L-glutamate 5-phosphate (R02649, EC 2.7.2.8). Catalysed by acetylglutamate kinase: argB (OSH18_14115).
Uroporphyrinogen I <=> Coproporphyrinogen I. Uroporphyrinogen I <=> Coproporphyrinogen I + 4 CO2 (R04972, EC 4.1.1.37). Catalysed by uroporphyrinogen decarboxylase: hemE.
Heme <=> Heme O. Heme + H2O + trans,trans-Farnesyl diphosphate <=> Heme O + Diphosphate (R07411, EC 2.5.1.141). Catalysed by heme o synthase: cyoE (OSH18_07345).
3-Phospho-D-glycerate <=> 3-Phospho-D-glyceroyl phosphate. ATP + 3-Phospho-D-glycerate <=> ADP + 3-Phospho-D-glyceroyl phosphate (R01512, EC 2.7.2.3). Catalysed by phosphoglycerate kinase: pgk (OSH18_17170).
3-Phospho-D-glycerate <=> 3-Phosphonooxypyruvate. 3-Phospho-D-glycerate + NAD+ <=> 3-Phosphonooxypyruvate + NADH + H+ (R01513, EC 1.1.1.95). Catalysed by D-3-phosphoglycerate dehydrogenase / 2-oxoglutarate reductase: serA (OSH18_17230).
L-Serine <=> Pyruvate. L-Serine <=> Pyruvate + Ammonia (R00220, EC 4.3.1.17, 4.3.1.19). Catalysed by L-serine dehydratase: sdaA (OSH18_03760), tdcG (OSH18_16050), sdaB (OSH18_17735); threonine dehydratase: ilvA (OSH18_12750), tdcB (OSH18_16025).
L-Serine <=> O-Phospho-L-serine. O-Phospho-L-serine + H2O <=> L-Serine + Orthophosphate (R00582, EC 3.1.3.3). Catalysed by phosphoserine phosphatase: serB (OSH18_09655).
O-Phospho-L-serine <=> 3-Phosphonooxypyruvate. O-Phospho-L-serine + 2-Oxoglutarate <=> 3-Phosphonooxypyruvate + L-Glutamate (R04173, EC 2.6.1.52). Catalysed by phosphoserine aminotransferase: serC (OSH18_05100).
L-Cystathionine <=> L-Homocysteine. L-Cystathionine + H2O <=> L-Homocysteine + Ammonia + Pyruvate (R01286, EC 4.4.1.13). Catalysed by cysteine-S-conjugate beta-lyase: metC (OSH18_16535); cysteine-S-conjugate beta-lyase: malY (OSH18_02825).
L-Homocysteine <=> L-Methionine. 5-Methyltetrahydrofolate + L-Homocysteine <=> Tetrahydrofolate + L-Methionine (R00946, EC 2.1.1.13). Catalysed by 5-methyltetrahydrofolate--homocysteine methyltransferase: metH (OSH18_14425).
2-(2'-Methylthio)ethylmalic acid <=> 3-(2'-Methylthio)ethylmalic acid (R08620, EC 4.2.1.170). Catalysed by 3-isopropylmalate/(R)-2-methylmalate dehydratase large subunit: leuC.
2-Oxo-5-methylthiopentanoic acid <=> Homomethionine. 2-Oxo-5-methylthiopentanoic acid + L-Amino acid <=> Homomethionine + 2-Oxo acid (R08622, EC 2.6.1.-). Catalysed by branched-chain amino acid aminotransferase: ilvE.
L-Homocysteine <=> L-Methionine. 5-Methyltetrahydropteroyltri-L-glutamate + L-Homocysteine <=> Tetrahydropteroyltri-L-glutamate + L-Methionine (R04405, EC 2.1.1.14). Catalysed by 5-methyltetrahydropteroyltriglutamate--homocysteine methyltransferase: metE (OSH18_12475).
D-Glycerate <=> 2-Phospho-D-glycerate. D-Glycerate + ATP <=> 2-Phospho-D-glycerate + ADP (R08572, EC 2.7.1.165). Catalysed by glycerate 2-kinase: glxK (OSH18_06905), garK (OSH18_16005).
2-Phospho-D-glycerate <=> Phosphoenolpyruvate. 2-Phospho-D-glycerate <=> Phosphoenolpyruvate + H2O (R00658, EC 4.2.1.11). Catalysed by enolase 1/2/3: eno (OSH18_17810).
2-Phospho-D-glycerate <=> 3-Phospho-D-glycerate (R01518, EC 5.4.2.11, 5.4.2.12). Catalysed by 2,3-bisphosphoglycerate-dependent phosphoglycerate mutase: gpmA (OSH18_05940); 2,3-bisphosphoglycerate-independent phosphoglycerate mutase: gpmM (OSH18_13650); 2,3-bisphosphoglycerate-dependent phosphoglycerate mutase: gpmB (OSH18_09620).
Ammonia <=> Carbamoyl phosphate. ATP + Ammonia + HCO3- <=> ADP + Carbamoyl phosphate + H2O (R00150, EC 2.7.2.2). Catalysed by carbamate kinase: OSH18_06870, OSH18_07795, arcC (OSH18_17445).
Ammonia <=> L-Glutamine. L-Glutamine + H2O <=> L-Glutamate + Ammonia (R00256, EC 3.5.1.2, 6.3.5.5). Catalysed by glutaminase: glsB (OSH18_02510), glsA (OSH18_07055); carbamoyl-phosphate synthase large subunit: carB; carbamoyl-phosphate synthase small subunit: carA.
L-Proline <=> (S)-1-Pyrroline-5-carboxylate. L-Proline + NAD+ <=> (S)-1-Pyrroline-5-carboxylate + NADH + H+ (R01248, EC 1.5.1.2). Catalysed by pyrroline-5-carboxylate reductase: proC (OSH18_07545).
L-Proline <=> (S)-1-Pyrroline-5-carboxylate. L-Proline + NADP+ <=> (S)-1-Pyrroline-5-carboxylate + NADPH + H+ (R01251, EC 1.5.1.2). Catalysed by pyrroline-5-carboxylate reductase: proC.
L-Proline <=> (S)-1-Pyrroline-5-carboxylate. L-Proline + Quinone <=> (S)-1-Pyrroline-5-carboxylate + Hydroquinone (R01253, EC 1.5.5.2). Catalysed by RHH-type transcriptional regulator, proline utilization regulon repressor / proline dehydrogenase / delta 1-pyrroline-5-carboxylate dehydrogenase: putA (OSH18_04645).
ATP + Glycerol <=> ADP + sn-Glycerol 3-phosphate (R00847, EC 2.7.1.30). Catalysed by glycerol kinase: glpK (OSH18_13930).
Links Glycerol and Glycerone. Glycerol + NAD+ <=> Glycerone + NADH + H+ (R01034, EC 1.1.1.6). Catalysed by glycerol dehydrogenase: gldA (OSH18_14050).
Phosphatidate <=> CDP-diacylglycerol. CDP-diacylglycerol + H2O <=> CMP + Phosphatidate (R01797, EC 3.6.1.26). Catalysed by CDP-diacylglycerol pyrophosphatase: cdh (OSH18_13890).
CDP-diacylglycerol <=> Phosphatidylserine. CDP-diacylglycerol + L-Serine <=> CMP + Phosphatidylserine (R01800, EC 2.7.8.8). Catalysed by CDP-diacylglycerol---serine O-phosphatidyltransferase: pssA (OSH18_18620).
Phosphatidylserine <=> Phosphatidylethanolamine. Phosphatidylserine <=> Phosphatidylethanolamine + CO2 (R02055, EC 4.1.1.65). Catalysed by phosphatidylserine decarboxylase: asd (OSH18_15140).
Phosphatidate <=> CDP-diacylglycerol. CTP + Phosphatidate <=> Diphosphate + CDP-diacylglycerol (R01799, EC 2.7.7.41). Catalysed by phosphatidate cytidylyltransferase: cdsA (OSH18_08740).
Phosphatidate <=> 1-Acyl-sn-glycerol 3-phosphate. Phosphatidate + CoA <=> 1-Acyl-sn-glycerol 3-phosphate + Acyl-CoA (R02241, EC 2.3.1.51). Catalysed by 1-acyl-sn-glycerol-3-phosphate acyltransferase: plsC (OSH18_16490).
1,2-Diacyl-sn-glycerol <=> Phosphatidate. ATP + 1,2-Diacyl-sn-glycerol <=> ADP + Phosphatidate (R02240, EC 2.7.1.107). Catalysed by diacylglycerol kinase (ATP): dgkA (OSH18_14650).
Phosphatidylcholine <=> (9Z,12Z,15Z)-Octadecatrienoic acid. Phosphatidylcholine + H2O <=> 1-Acyl-sn-glycero-3-phosphocholine + (9Z,12Z,15Z)-Octadecatrienoic acid (R07859, EC 3.1.1.4). Catalysed by phospholipase A1/A2: pldA (OSH18_12515).
Phosphatidylcholine <=> (9Z,12Z,15Z)-Octadecatrienoic acid. Phosphatidylcholine + H2O <=> 2-Acyl-sn-glycero-3-phosphocholine + (9Z,12Z,15Z)-Octadecatrienoic acid (R07860, EC 3.1.1.32). Catalysed by phospholipase A1/A2: pldA.

Name of this pathway: Biosynthesis of secondary metabolites - Escherichia ruysiae
KEGG pathway eruy01110
